Alanine, aspartate and glutamate metabolism in Homo sapiens
Subsystem of ecModel_batch (SysBioChalmers/EnzymeConstrained_humanModels), a genome-scale metabolic model of Homo sapiens. It holds 39 reactions and 22 genes.

- 1-pyrroline-5-carboxylate [mitochondria] + 2 H2O [mitochondria] + NAD+ [mitochondria] + 2.3148e-05 prot_P30038 [extracellular] → glutamate [mitochondria] + H+ [mitochondria] + NADH [mitochondria]. (No1), encoded by ALDH4A1.
- glutamate [mitochondria] + H2O [mitochondria] + NAD+ [mitochondria] + 3.3467e-06 prot_P00367 [extracellular] → AKG [mitochondria] + 2 H+ [mitochondria] + NADH [mitochondria] + NH3 [mitochondria]. (reversible) (No1), encoded by GLUD1.
- AKG [mitochondria] + 2 H+ [mitochondria] + NADH [mitochondria] + NH3 [mitochondria] + 2.1368e-06 prot_P00367 [extracellular] → glutamate [mitochondria] + H2O [mitochondria] + NAD+ [mitochondria]. (No1), encoded by GLUD1.
- glutamate [mitochondria] + H2O [mitochondria] + NADP+ [mitochondria] + 6.9514e-07 prot_P00367 [extracellular] → AKG [mitochondria] + 2 H+ [mitochondria] + NADPH [mitochondria] + NH3 [mitochondria]. (reversible) (No1), encoded by GLUD1.
- AKG [mitochondria] + 2 H+ [mitochondria] + NADPH [mitochondria] + NH3 [mitochondria] + 7.1685e-07 prot_P00367 [extracellular] → glutamate [mitochondria] + H2O [mitochondria] + NADP+ [mitochondria]. (No1), encoded by GLUD1.
- glutamate [mitochondria] + OAA [mitochondria] + 6.3131e-07 prot_P00505 [extracellular] → AKG [mitochondria] + aspartate [mitochondria]. (reversible) (No1), encoded by GOT2.
- AKG [mitochondria] + aspartate [mitochondria] + 6.3131e-07 prot_P00505 [extracellular] → glutamate [mitochondria] + OAA [mitochondria]. (No1), encoded by GOT2.
- glutamate [mitochondria] + pyruvate [mitochondria] + 3.215e-05 prot_Q8TD30 [extracellular] → AKG [mitochondria] + alanine [mitochondria]. (reversible) (No1), encoded by GPT2.
- 3-sulfinoalanine [mitochondria] + AKG [mitochondria] + H+ [mitochondria] + 6.3131e-07 prot_P00505 [extracellular] → 3-sulfinylpyruvic acid [mitochondria] + glutamate [mitochondria]. (No1), encoded by GOT2.
- AKG [mitochondria] + alanine [mitochondria] + 2.4719e-06 prot_Q8TD30 [extracellular] → glutamate [mitochondria] + pyruvate [mitochondria]. (No1), encoded by GPT2.
- glutamine + pyruvate → pmet_HMR_4197 in the mitochondria. (arm), encoded by AADAT or KYAT3.
- pmet_HMR_4197 [mitochondria] + 9.5785e-06 prot_Q8N5Z0 [extracellular] → 2-oxoglutaramate [mitochondria] + alanine [mitochondria]. (No1), encoded by AADAT.
- 2-oxoglutaramate [mitochondria] + H2O [mitochondria] + 1.5873e-05 prot_Q9NQR4 [extracellular] → AKG [mitochondria] + H+ [mitochondria] + NH3 [mitochondria]. (No1), encoded by NIT2.
- AKG [mitochondria] + tyrosine [mitochondria] + 6.3131e-07 prot_P00505 [extracellular] → 4-hydroxyphenylpyruvate [mitochondria] + glutamate [mitochondria]. (No1), encoded by GOT2.
- pmet_HMR_4197 [mitochondria] + 9.5785e-06 prot_Q6YP21 [extracellular] → 2-oxoglutaramate [mitochondria] + alanine [mitochondria]. (No2), encoded by KYAT3.
- GSSG [mitochondria] + H+ [mitochondria] + NADPH [mitochondria] + 1.3228e-06 prot_P00390 [extracellular] → 2 GSH [mitochondria] + NADP+ [mitochondria]. (No1), encoded by GSR.
- 2 ATP [mitochondria] + CO2 [mitochondria] + H2O [mitochondria] + NH3 [mitochondria] + 4.8478e-05 prot_P31327 [extracellular] → 2 ADP [mitochondria] + carbamoyl-phosphate [mitochondria] + 2 H+ [mitochondria] + Pi [mitochondria]. (No1), encoded by CPS1.
- 2 ATP [mitochondria] + HCO3- [mitochondria] + NH3 [mitochondria] + 4.8478e-05 prot_P31327 [extracellular] → 2 ADP [mitochondria] + carbamoyl-phosphate [mitochondria] + H+ [mitochondria] + Pi [mitochondria]. (No1), encoded by CPS1.
- glutamine [mitochondria] + H2O [mitochondria] + 1.2626e-05 prot_O94925 [extracellular] → glutamate [mitochondria] + H+ [mitochondria] + NH3 [mitochondria]. (No1), encoded by GLS.
- GSSG [cytosol] + H+ [cytosol] + NADPH [cytosol] + 1.3228e-06 prot_P00390 [extracellular] → 2 GSH [cytosol] + NADP+ [cytosol]. (No1), encoded by GSR.
- H2O [mitochondria] + NADP+ [mitochondria] + succinate semialdehyde [mitochondria] + 1.1804e-07 prot_P00338 [extracellular] → 2 H+ [mitochondria] + NADPH [mitochondria] + succinate [mitochondria]. (No1), encoded by LDHA.
- H2O [mitochondria] + NAD+ [mitochondria] + succinate semialdehyde [mitochondria] + 4.0258e-06 prot_P51649 [extracellular] → 2 H+ [mitochondria] + NADH [mitochondria] + succinate [mitochondria]. (No1), encoded by ALDH5A1.
- ATP + glutamate + NH3 → ADP + glutamine + Pi in the cytosol. HMR_3890 (EC 6.3.1.2), encoded by LGSN.
- aspartate [cytosol] + ATP [cytosol] + glutamine [cytosol] + H2O [cytosol] + 0.0001634 prot_P08243 [extracellular] → AMP [cytosol] + asparagine [cytosol] + glutamate [cytosol] + H+ [cytosol] + PPi [cytosol]. (No1), encoded by ASNS.
- glutamate [cytosol] + H+ [cytosol] + 3.6075e-05 prot_Q99259 [extracellular] → 4-aminobutyrate [cytosol] + CO2 [cytosol]. (No1), encoded by GAD1.
- glutamate [cytosol] + OAA [cytosol] + 8.6266e-07 prot_P17174 [extracellular] → AKG [cytosol] + aspartate [cytosol]. (reversible) (No1), encoded by GOT1.
- AKG [cytosol] + aspartate [cytosol] + 8.6266e-07 prot_P17174 [extracellular] → glutamate [cytosol] + OAA [cytosol]. (No1), encoded by GOT1.
- aspartate [cytosol] + ATP [cytosol] + citrulline [cytosol] + 2.145e-05 prot_P00966 [extracellular] → AMP [cytosol] + argininosuccinate [cytosol] + H+ [cytosol] + PPi [cytosol]. (No1), encoded by ASS1.
- argininosuccinate → pmet_HMR_3813_REV in the cytosol. (reversible) (arm), encoded by ASL or CRCP.
- 8.4688e-05 prot_P04424 [extracellular] + pmet_HMR_3813_REV [cytosol] → arginine [cytosol] + fumarate [cytosol]. (reversible) (No1), encoded by ASL.
- arginine + fumarate → pmet_HMR_3813 in the cytosol. (arm), encoded by ASL or CRCP.
- pmet_HMR_3813 [cytosol] + 8.0515e-06 prot_P04424 [extracellular] → argininosuccinate [cytosol]. (No1), encoded by ASL.
- pmet_HMR_3813 [cytosol] + 8.0515e-06 prot_O75575 [extracellular] → argininosuccinate [cytosol]. (No2), encoded by CRCP.
- 8.4688e-05 prot_O75575 [extracellular] + pmet_HMR_3813_REV [cytosol] → arginine [cytosol] + fumarate [cytosol]. (reversible) (No2), encoded by CRCP.
- aspartate [cytosol] + 1.3603e-06 prot_P07954 [extracellular] → fumarate [cytosol] + H+ [cytosol] + NH3 [cytosol]. (No1), encoded by FH.
- glutamine [cytosol] + pyruvate [cytosol] + 9.5785e-06 prot_Q16773 [extracellular] → 2-oxoglutaramate [cytosol] + alanine [cytosol]. (No1), encoded by KYAT1.
- 2-oxoglutaramate [cytosol] + H2O [cytosol] + 1.5873e-05 prot_Q9NQR4 [extracellular] → AKG [cytosol] + H+ [cytosol] + NH3 [cytosol]. (No1), encoded by NIT2.
- alanine → D-alanine in the cytosol. (reversible), encoded by PLPBP.
- D-alanine → alanine in the cytosol. HMR_7642, encoded by PLPBP.